Pathway: Xylene degradation - Acinetobacter baumannii BJAB0868
KEGG pathway abaj00622
Organism: Acinetobacter baumannii BJAB0868 (Prokaryotes > Bacteria > other Gammaproteobacteria > Acinetobacter)
Derived from the reference map by orthology, which does not show that the pathway is active here.
Only part of this genome's gene assignments is listed here.
Class: Metabolism > Xenobiotics biodegradation and metabolism

## Benzoate degradation, benzoate => catechol / methylbenzoate => methylcatechol (module M00551, complete in this genome)
Step 1: Benzoate => (1R,6S)-1,6-Dihydroxycyclohexa-2,4-diene-1-carboxylate. Benzoate + NADH + H+ + Oxygen <=> (1R,6S)-1,6-Dihydroxycyclohexa-2,4-diene-1-carboxylate + NAD+ (R05621, EC 1.14.12.10). Catalysed by benzoate/toluate 1,2-dioxygenase subunit alpha: BJAB0868_01310; benzoate/toluate 1,2-dioxygenase subunit beta: BJAB0868_01309.
Step 2: (1R,6S)-1,6-Dihydroxycyclohexa-2,4-diene-1-carboxylate => Catechol. (1R,6S)-1,6-Dihydroxycyclohexa-2,4-diene-1-carboxylate + NAD+ <=> Catechol + NADH + CO2 + H+ (R00813, EC 1.3.1.25). Catalysed by dihydroxycyclohexadiene carboxylate dehydrogenase: BJAB0868_01307.
Step 3: New starting compound: Toluate => cis-1,2-Dihydroxy-4-methylcyclohexa-3,5-diene-1-carboxylate. Toluate + Oxygen + NADH + H+ <=> cis-1,2-Dihydroxy-4-methylcyclohexa-3,5-diene-1-carboxylate + NAD+ (R05290, EC 1.14.12.-). Catalysed by benzoate/toluate 1,2-dioxygenase subunit alpha: BJAB0868_01310; benzoate/toluate 1,2-dioxygenase subunit beta: BJAB0868_01309.
Step 4: cis-1,2-Dihydroxy-4-methylcyclohexa-3,5-diene-1-carboxylate => 4-Methylcatechol. cis-1,2-Dihydroxy-4-methylcyclohexa-3,5-diene-1-carboxylate + NAD+ <=> 4-Methylcatechol + CO2 + NADH + H+ (R05292, EC 1.3.1.67). Catalysed by dihydroxycyclohexadiene carboxylate dehydrogenase: BJAB0868_01307.
Step 5: New starting compound: o-Toluate => 1,2-Dihydroxy-6-methylcyclohexa-3,5-dienecarboxylate. o-Toluate + Oxygen + NADH + H+ <=> 1,2-Dihydroxy-6-methylcyclohexa-3,5-dienecarboxylate + NAD+ (R05428, EC 1.14.12.-). Catalysed by benzoate/toluate 1,2-dioxygenase subunit alpha: BJAB0868_01310; benzoate/toluate 1,2-dioxygenase subunit beta: BJAB0868_01309.
Step 6: 1,2-Dihydroxy-6-methylcyclohexa-3,5-dienecarboxylate => 2,3-Dihydroxytoluene. 1,2-Dihydroxy-6-methylcyclohexa-3,5-dienecarboxylate + NAD+ <=> 2,3-Dihydroxytoluene + NADH + CO2 + H+ (R05314, EC 1.3.1.68). Catalysed by dihydroxycyclohexadiene carboxylate dehydrogenase: BJAB0868_01307.
Step 7: New starting compound: m-Methylbenzoate => 1,6-Dihydroxy-5-methylcyclohexa-2,4-dienecarboxylate. m-Methylbenzoate + NADH + Oxygen + H+ <=> 1,6-Dihydroxy-5-methylcyclohexa-2,4-dienecarboxylate + NAD+ (R05665, EC 1.14.12.-). Catalysed by benzoate/toluate 1,2-dioxygenase subunit alpha: BJAB0868_01310; benzoate/toluate 1,2-dioxygenase subunit beta: BJAB0868_01309.
Step 8: 1,6-Dihydroxy-5-methylcyclohexa-2,4-dienecarboxylate => 2,3-Dihydroxytoluene. 1,6-Dihydroxy-5-methylcyclohexa-2,4-dienecarboxylate + NAD+ <=> 2,3-Dihydroxytoluene + CO2 + NADH + H+ (R05309, EC 1.3.1.-). Catalysed by dihydroxycyclohexadiene carboxylate dehydrogenase: BJAB0868_01307.

## Further reactions
Toluate => cis-1,2-Dihydroxy-4-methylcyclohexa-3,5-diene-1-carboxylate. Toluate + Oxygen + NADPH + H+ <=> cis-1,2-Dihydroxy-4-methylcyclohexa-3,5-diene-1-carboxylate + NADP+ (R05291, EC 1.14.12.-). Catalysed by benzoate/toluate 1,2-dioxygenase subunit alpha: BJAB0868_01310; benzoate/toluate 1,2-dioxygenase subunit beta: BJAB0868_01309.
cis-1,2-Dihydroxy-4-methylcyclohexa-3,5-diene-1-carboxylate => 4-Methylcatechol. cis-1,2-Dihydroxy-4-methylcyclohexa-3,5-diene-1-carboxylate + NADP+ <=> 4-Methylcatechol + CO2 + NADPH + H+ (R05293, EC 1.3.1.67). Catalysed by dihydroxycyclohexadiene carboxylate dehydrogenase: BJAB0868_01307.

## Modules complete in this genome
Benzoate degradation, benzoate => catechol / methylbenzoate => methylcatechol (M00551)
